2702.191 (emmamglass/PATHGENN): Nitrogen metabolism
Organism: Gardnerella vaginalis
3 reactions and 5 genes.
The model file names no subsystems; reactions are grouped by the subsystem or pathway that their identifiers have in BiGG, VMH, KEGG or MetaCyc, so a group may be only a fragment of its pathway.
Identifiers like gvh:HMPREF9231_0806 are KEGG genes, often of other species, which seem to stand in for this genome's matching genes.

1. ATP:carbamate phosphotransferase (rxn01016_c), EC 2.7.2.2
   Carbamate + ATP <-> ADP + Carbamoylphosphate  (cytosol)
   Genes: gvh:HMPREF9231_0806 or gvg:HMPREF0421_20757 or haxi:HAALTHF_04080n

2. ammonium-hydroxide:NADP+ oxidoreductase (rxn14028_c), EC 1.7.1.4
   Nitrite + 3 NADH + 4 H+ -> NH4OH + H2O + 3 NAD  (cytosol)
   Genes: mah:MEALZ_2286

3. reduced ferredoxin:dinitrogen oxidoreductase (ATP-hydrolysing) (rxn06874_c), EC 1.18.6.1
   N2 + 16 H2O + 16 ATP + 8 Reducedferredoxin <-> H2 + 16 ADP + 16 Phosphate + 2 NH3 + 6 H+ + 8 Oxidizedferredoxin  (cytosol)
   Genes: cyp:PCC8801_1785

Genes: gvh:HMPREF9231_0806, gvg:HMPREF0421_20757, haxi:HAALTHF_04080n, mah:MEALZ_2286, cyp:PCC8801_1785